# Metabolic pathways - Xanthomonas sp. GW (part 1 of 8)
KEGG pathway xag01100
Organism: Xanthomonas sp. GW (Prokaryotes > Bacteria > other Gammaproteobacteria > Xanthomonas)
The steps and any description are KEGG's general ones. This genome's genes are matched to them by orthology.
Class: Pathway map

Fatty acid biosynthesis, elongation (module M00083, complete in this genome)
1) Acetyl-[acyl-carrier protein] + Malonyl-[acyl-carrier protein] <=> Acetoacetyl-[acp]. Acetyl-[acyl-carrier protein] + Malonyl-[acyl-carrier protein] <=> Acetoacetyl-[acp] + CO2 + Acyl-carrier protein (R04355, EC 2.3.1.179, 2.3.1.41). Catalysed by 3-oxoacyl-[acyl-carrier-protein] synthase I: HEP73_03706, HEP73_04201; 3-oxoacyl-[acyl-carrier-protein] synthase II: fabF (HEP73_03246).
2) Acetoacetyl-[acp] <=> (3R)-3-Hydroxybutanoyl-[acyl-carrier protein]. (3R)-3-Hydroxybutanoyl-[acyl-carrier protein] + NADP+ <=> Acetoacetyl-[acp] + NADPH + H+ (R04533, EC 1.1.1.100). Catalysed by 3-oxoacyl-[acyl-carrier protein] reductase: HEP73_00443, HEP73_03148, fabG (HEP73_03248), HEP73_04208.
3) (3R)-3-Hydroxybutanoyl-[acyl-carrier protein] <=> But-2-enoyl-[acyl-carrier protein]. (3R)-3-Hydroxybutanoyl-[acyl-carrier protein] <=> But-2-enoyl-[acyl-carrier protein] + H2O (R04428, EC 4.2.1.59). Catalysed by 3-hydroxyacyl-[acyl-carrier protein] dehydratase / trans-2-decenoyl-[acyl-carrier protein] isomerase: HEP73_03705; 3-hydroxyacyl-[acyl-carrier-protein] dehydratase: HEP73_01565.
4) But-2-enoyl-[acyl-carrier protein] <=> Butyryl-[acp]. Butyryl-[acp] + NAD+ <=> But-2-enoyl-[acyl-carrier protein] + NADH + H+ (R04429, EC 1.3.1.9). Catalysed by enoyl-[acyl-carrier protein] reductase / trans-2-enoyl-CoA reductase (NAD+): HEP73_00047.
5) Butyryl-[acp] + Malonyl-[acyl-carrier protein] <=> 3-Oxohexanoyl-[acp]. Butyryl-[acp] + Malonyl-[acyl-carrier protein] <=> 3-Oxohexanoyl-[acp] + CO2 + Acyl-carrier protein (R04952, EC 2.3.1.179, 2.3.1.41). Catalysed by 3-oxoacyl-[acyl-carrier-protein] synthase I: HEP73_03706, HEP73_04201; 3-oxoacyl-[acyl-carrier-protein] synthase II: fabF.
6) 3-Oxohexanoyl-[acp] <=> (3R)-3-Hydroxyhexanoyl-[acyl-carrier protein]. (3R)-3-Hydroxyhexanoyl-[acyl-carrier protein] + NADP+ <=> 3-Oxohexanoyl-[acp] + NADPH + H+ (R04953, EC 1.1.1.100). Catalysed by 3-oxoacyl-[acyl-carrier protein] reductase: HEP73_00443, HEP73_03148, fabG, HEP73_04208.
7) (3R)-3-Hydroxyhexanoyl-[acyl-carrier protein] <=> trans-Hex-2-enoyl-[acp]. (3R)-3-Hydroxyhexanoyl-[acyl-carrier protein] <=> trans-Hex-2-enoyl-[acp] + H2O (R04954, EC 4.2.1.59). Catalysed by 3-hydroxyacyl-[acyl-carrier protein] dehydratase / trans-2-decenoyl-[acyl-carrier protein] isomerase: HEP73_03705; 3-hydroxyacyl-[acyl-carrier-protein] dehydratase: HEP73_01565.
8) trans-Hex-2-enoyl-[acp] <=> Hexanoyl-[acp]. Hexanoyl-[acp] + NAD+ <=> trans-Hex-2-enoyl-[acp] + NADH + H+ (R04955, EC 1.3.1.9). Catalysed by enoyl-[acyl-carrier protein] reductase / trans-2-enoyl-CoA reductase (NAD+): HEP73_00047.
9) Hexanoyl-[acp] + Malonyl-[acyl-carrier protein] <=> 3-Oxooctanoyl-[acp]. Hexanoyl-[acp] + Malonyl-[acyl-carrier protein] <=> 3-Oxooctanoyl-[acp] + CO2 + Acyl-carrier protein (R04957, EC 2.3.1.179, 2.3.1.41). Catalysed by 3-oxoacyl-[acyl-carrier-protein] synthase I: HEP73_03706, HEP73_04201; 3-oxoacyl-[acyl-carrier-protein] synthase II: fabF.
10) 3-Oxooctanoyl-[acp] <=> (3R)-3-Hydroxyoctanoyl-[acyl-carrier protein]. (3R)-3-Hydroxyoctanoyl-[acyl-carrier protein] + NADP+ <=> 3-Oxooctanoyl-[acp] + NADPH + H+ (R04536, EC 1.1.1.100). Catalysed by 3-oxoacyl-[acyl-carrier protein] reductase: HEP73_00443, HEP73_03148, fabG, HEP73_04208.
11) (3R)-3-Hydroxyoctanoyl-[acyl-carrier protein] <=> trans-Oct-2-enoyl-[acp]. (3R)-3-Hydroxyoctanoyl-[acyl-carrier protein] <=> trans-Oct-2-enoyl-[acp] + H2O (R04537, EC 4.2.1.59). Catalysed by 3-hydroxyacyl-[acyl-carrier protein] dehydratase / trans-2-decenoyl-[acyl-carrier protein] isomerase: HEP73_03705; 3-hydroxyacyl-[acyl-carrier-protein] dehydratase: HEP73_01565.
12) trans-Oct-2-enoyl-[acp] <=> Octanoyl-[acp]. Octanoyl-[acp] + NAD+ <=> trans-Oct-2-enoyl-[acp] + NADH + H+ (R04958, EC 1.3.1.9). Catalysed by enoyl-[acyl-carrier protein] reductase / trans-2-enoyl-CoA reductase (NAD+): HEP73_00047.
13) Octanoyl-[acp] + Malonyl-[acyl-carrier protein] <=> 3-Oxodecanoyl-[acp]. Octanoyl-[acp] + Malonyl-[acyl-carrier protein] <=> 3-Oxodecanoyl-[acp] + CO2 + Acyl-carrier protein (R04960, EC 2.3.1.179, 2.3.1.41). Catalysed by 3-oxoacyl-[acyl-carrier-protein] synthase I: HEP73_03706, HEP73_04201; 3-oxoacyl-[acyl-carrier-protein] synthase II: fabF.
14) 3-Oxodecanoyl-[acp] <=> (3R)-3-Hydroxydecanoyl-[acyl-carrier protein]. (3R)-3-Hydroxydecanoyl-[acyl-carrier protein] + NADP+ <=> 3-Oxodecanoyl-[acp] + NADPH (R04534, EC 1.1.1.100). Catalysed by 3-oxoacyl-[acyl-carrier protein] reductase: HEP73_00443, HEP73_03148, fabG, HEP73_04208.
15) (3R)-3-Hydroxydecanoyl-[acyl-carrier protein] <=> trans-Dec-2-enoyl-[acp]. (3R)-3-Hydroxydecanoyl-[acyl-carrier protein] <=> trans-Dec-2-enoyl-[acp] + H2O (R04535, EC 4.2.1.59). Catalysed by 3-hydroxyacyl-[acyl-carrier protein] dehydratase / trans-2-decenoyl-[acyl-carrier protein] isomerase: HEP73_03705; 3-hydroxyacyl-[acyl-carrier-protein] dehydratase: HEP73_01565.
16) trans-Dec-2-enoyl-[acp] <=> Decanoyl-[acp]. Decanoyl-[acp] + NAD+ <=> trans-Dec-2-enoyl-[acp] + NADH + H+ (R04961, EC 1.3.1.9). Catalysed by enoyl-[acyl-carrier protein] reductase / trans-2-enoyl-CoA reductase (NAD+): HEP73_00047.
17) Decanoyl-[acp] + Malonyl-[acyl-carrier protein] <=> 3-Oxododecanoyl-[acp]. Decanoyl-[acp] + Malonyl-[acyl-carrier protein] <=> 3-Oxododecanoyl-[acp] + CO2 + Acyl-carrier protein (R04963, EC 2.3.1.179, 2.3.1.41). Catalysed by 3-oxoacyl-[acyl-carrier-protein] synthase I: HEP73_03706, HEP73_04201; 3-oxoacyl-[acyl-carrier-protein] synthase II: fabF.
18) 3-Oxododecanoyl-[acp] <=> (3R)-3-Hydroxydodecanoyl-[acyl-carrier protein]. (3R)-3-Hydroxydodecanoyl-[acyl-carrier protein] + NADP+ <=> 3-Oxododecanoyl-[acp] + NADPH + H+ (R04964, EC 1.1.1.100). Catalysed by 3-oxoacyl-[acyl-carrier protein] reductase: HEP73_00443, HEP73_03148, fabG, HEP73_04208.
19) (3R)-3-Hydroxydodecanoyl-[acyl-carrier protein] <=> trans-Dodec-2-enoyl-[acp]. (3R)-3-Hydroxydodecanoyl-[acyl-carrier protein] <=> trans-Dodec-2-enoyl-[acp] + H2O (R04965, EC 4.2.1.59). Catalysed by 3-hydroxyacyl-[acyl-carrier protein] dehydratase / trans-2-decenoyl-[acyl-carrier protein] isomerase: HEP73_03705; 3-hydroxyacyl-[acyl-carrier-protein] dehydratase: HEP73_01565.
20) trans-Dodec-2-enoyl-[acp] <=> Dodecanoyl-[acyl-carrier protein]. Dodecanoyl-[acyl-carrier protein] + NAD+ <=> trans-Dodec-2-enoyl-[acp] + NADH + H+ (R04724, EC 1.3.1.9). Catalysed by enoyl-[acyl-carrier protein] reductase / trans-2-enoyl-CoA reductase (NAD+): HEP73_00047.
21) Dodecanoyl-[acyl-carrier protein] + Malonyl-[acyl-carrier protein] <=> 3-Oxotetradecanoyl-[acp]. Dodecanoyl-[acyl-carrier protein] + Malonyl-[acyl-carrier protein] <=> 3-Oxotetradecanoyl-[acp] + CO2 + Acyl-carrier protein (R04726, EC 2.3.1.179, 2.3.1.41). Catalysed by 3-oxoacyl-[acyl-carrier-protein] synthase I: HEP73_03706, HEP73_04201; 3-oxoacyl-[acyl-carrier-protein] synthase II: fabF.
22) 3-Oxotetradecanoyl-[acp] <=> (3R)-3-Hydroxytetradecanoyl-[acyl-carrier protein]. (3R)-3-Hydroxytetradecanoyl-[acyl-carrier protein] + NADP+ <=> 3-Oxotetradecanoyl-[acp] + NADPH + H+ (R04566, EC 1.1.1.100). Catalysed by 3-oxoacyl-[acyl-carrier protein] reductase: HEP73_00443, HEP73_03148, fabG, HEP73_04208.
23) (3R)-3-Hydroxytetradecanoyl-[acyl-carrier protein] <=> trans-Tetradec-2-enoyl-[acp]. (3R)-3-Hydroxytetradecanoyl-[acyl-carrier protein] <=> trans-Tetradec-2-enoyl-[acp] + H2O (R04568, EC 4.2.1.59). Catalysed by 3-hydroxyacyl-[acyl-carrier protein] dehydratase / trans-2-decenoyl-[acyl-carrier protein] isomerase: HEP73_03705; 3-hydroxyacyl-[acyl-carrier-protein] dehydratase: HEP73_01565.
24) trans-Tetradec-2-enoyl-[acp] <=> Tetradecanoyl-[acp]. Tetradecanoyl-[acp] + NAD+ <=> trans-Tetradec-2-enoyl-[acp] + NADH + H+ (R04966, EC 1.3.1.9). Catalysed by enoyl-[acyl-carrier protein] reductase / trans-2-enoyl-CoA reductase (NAD+): HEP73_00047.
25) Tetradecanoyl-[acp] + Malonyl-[acyl-carrier protein] <=> 3-Oxohexadecanoyl-[acp]. Tetradecanoyl-[acp] + Malonyl-[acyl-carrier protein] <=> 3-Oxohexadecanoyl-[acp] + CO2 + Acyl-carrier protein (R04968, EC 2.3.1.179, 2.3.1.41). Catalysed by 3-oxoacyl-[acyl-carrier-protein] synthase I: HEP73_03706, HEP73_04201; 3-oxoacyl-[acyl-carrier-protein] synthase II: fabF.
26) 3-Oxohexadecanoyl-[acp] <=> (3R)-3-Hydroxypalmitoyl-[acyl-carrier protein]. (3R)-3-Hydroxypalmitoyl-[acyl-carrier protein] + NADP+ <=> 3-Oxohexadecanoyl-[acp] + NADPH + H+ (R04543, EC 1.1.1.100). Catalysed by 3-oxoacyl-[acyl-carrier protein] reductase: HEP73_00443, HEP73_03148, fabG, HEP73_04208.
27) (3R)-3-Hydroxypalmitoyl-[acyl-carrier protein] <=> trans-Hexadec-2-enoyl-[acp]. (3R)-3-Hydroxypalmitoyl-[acyl-carrier protein] <=> trans-Hexadec-2-enoyl-[acp] + H2O (R04544, EC 4.2.1.59). Catalysed by 3-hydroxyacyl-[acyl-carrier protein] dehydratase / trans-2-decenoyl-[acyl-carrier protein] isomerase: HEP73_03705; 3-hydroxyacyl-[acyl-carrier-protein] dehydratase: HEP73_01565.
28) trans-Hexadec-2-enoyl-[acp] <=> Hexadecanoyl-[acp]. Hexadecanoyl-[acp] + NAD+ <=> trans-Hexadec-2-enoyl-[acp] + NADH + H+ (R04969, EC 1.3.1.9). Catalysed by enoyl-[acyl-carrier protein] reductase / trans-2-enoyl-CoA reductase (NAD+): HEP73_00047.

beta-Oxidation (module M00087, complete in this genome)
1) Palmitoyl-CoA <=> trans-Hexadec-2-enoyl-CoA. Palmitoyl-CoA + FAD <=> trans-Hexadec-2-enoyl-CoA + FADH2 (R01279, EC 1.3.8.8, 1.3.99.-). Catalysed by long-chain-acyl-CoA dehydrogenase: HEP73_03589; acyl-CoA dehydrogenase: fadE (HEP73_01292).
2) trans-Hexadec-2-enoyl-CoA <=> (S)-3-Hydroxyhexadecanoyl-CoA. (S)-3-Hydroxyhexadecanoyl-CoA <=> trans-Hexadec-2-enoyl-CoA + H2O (R04738, EC 4.2.1.17). Catalysed by 3-hydroxyacyl-CoA dehydrogenase / enoyl-CoA hydratase / 3-hydroxybutyryl-CoA epimerase: HEP73_02988.
3) (S)-3-Hydroxyhexadecanoyl-CoA <=> 3-Oxopalmitoyl-CoA. (S)-3-Hydroxyhexadecanoyl-CoA + NAD+ <=> 3-Oxopalmitoyl-CoA + NADH + H+ (R04737, EC 1.1.1.35). Catalysed by 3-hydroxyacyl-CoA dehydrogenase / enoyl-CoA hydratase / 3-hydroxybutyryl-CoA epimerase: HEP73_02988; 3-hydroxyacyl-CoA dehydrogenase: fadB (HEP73_02044).
4) 3-Oxopalmitoyl-CoA <=> Tetradecanoyl-CoA + Acetyl-CoA. Tetradecanoyl-CoA + Acetyl-CoA <=> CoA + 3-Oxopalmitoyl-CoA (R03991, EC 2.3.1.16). Catalysed by acetyl-CoA acyltransferase: fadA (HEP73_02043).
5) Tetradecanoyl-CoA <=> trans-Tetradec-2-enoyl-CoA. Tetradecanoyl-CoA + FAD <=> trans-Tetradec-2-enoyl-CoA + FADH2 (R03990, EC 1.3.8.8, 1.3.99.-). Catalysed by long-chain-acyl-CoA dehydrogenase: HEP73_03589; acyl-CoA dehydrogenase: fadE.
6) trans-Tetradec-2-enoyl-CoA <=> (S)-3-Hydroxytetradecanoyl-CoA. (S)-3-Hydroxytetradecanoyl-CoA <=> trans-Tetradec-2-enoyl-CoA + H2O (R04740, EC 4.2.1.17). Catalysed by 3-hydroxyacyl-CoA dehydrogenase / enoyl-CoA hydratase / 3-hydroxybutyryl-CoA epimerase: HEP73_02988.
7) (S)-3-Hydroxytetradecanoyl-CoA <=> 3-Oxotetradecanoyl-CoA. (S)-3-Hydroxytetradecanoyl-CoA + NAD+ <=> 3-Oxotetradecanoyl-CoA + NADH (R04739, EC 1.1.1.35). Catalysed by 3-hydroxyacyl-CoA dehydrogenase / enoyl-CoA hydratase / 3-hydroxybutyryl-CoA epimerase: HEP73_02988; 3-hydroxyacyl-CoA dehydrogenase: fadB.
8) 3-Oxotetradecanoyl-CoA <=> Lauroyl-CoA + Acetyl-CoA. Lauroyl-CoA + Acetyl-CoA <=> CoA + 3-Oxotetradecanoyl-CoA (R03858, EC 2.3.1.16). Catalysed by acetyl-CoA acyltransferase: fadA.
9) Lauroyl-CoA <=> 2-trans-Dodecenoyl-CoA. Lauroyl-CoA + FAD <=> 2-trans-Dodecenoyl-CoA + FADH2 (R03857, EC 1.3.8.8, 1.3.99.-). Catalysed by long-chain-acyl-CoA dehydrogenase: HEP73_03589; acyl-CoA dehydrogenase: fadE.
10) 2-trans-Dodecenoyl-CoA <=> (S)-3-Hydroxydodecanoyl-CoA. (S)-3-Hydroxydodecanoyl-CoA <=> 2-trans-Dodecenoyl-CoA + H2O (R04170, EC 4.2.1.17). Catalysed by 3-hydroxyacyl-CoA dehydrogenase / enoyl-CoA hydratase / 3-hydroxybutyryl-CoA epimerase: HEP73_02988.
11) (S)-3-Hydroxydodecanoyl-CoA <=> 3-Oxododecanoyl-CoA. (S)-3-Hydroxydodecanoyl-CoA + NAD+ <=> 3-Oxododecanoyl-CoA + NADH + H+ (R04741, EC 1.1.1.35). Catalysed by 3-hydroxyacyl-CoA dehydrogenase / enoyl-CoA hydratase / 3-hydroxybutyryl-CoA epimerase: HEP73_02988; 3-hydroxyacyl-CoA dehydrogenase: fadB.
12) 3-Oxododecanoyl-CoA <=> Decanoyl-CoA + Acetyl-CoA. Decanoyl-CoA + Acetyl-CoA <=> CoA + 3-Oxododecanoyl-CoA (R04742, EC 2.3.1.16). Catalysed by acetyl-CoA acyltransferase: fadA.
13) Decanoyl-CoA <=> trans-Dec-2-enoyl-CoA. Decanoyl-CoA + FAD <=> trans-Dec-2-enoyl-CoA + FADH2 (R04754, EC 1.3.8.8, 1.3.99.-). Catalysed by long-chain-acyl-CoA dehydrogenase: HEP73_03589; acyl-CoA dehydrogenase: fadE.
14) trans-Dec-2-enoyl-CoA <=> (S)-Hydroxydecanoyl-CoA. (S)-Hydroxydecanoyl-CoA <=> trans-Dec-2-enoyl-CoA + H2O (R04744, EC 4.2.1.17). Catalysed by 3-hydroxyacyl-CoA dehydrogenase / enoyl-CoA hydratase / 3-hydroxybutyryl-CoA epimerase: HEP73_02988.
15) (S)-Hydroxydecanoyl-CoA <=> 3-Oxodecanoyl-CoA. (S)-Hydroxydecanoyl-CoA + NAD+ <=> 3-Oxodecanoyl-CoA + NADH + H+ (R04743, EC 1.1.1.35). Catalysed by 3-hydroxyacyl-CoA dehydrogenase: fadB.
16) 3-Oxodecanoyl-CoA <=> Octanoyl-CoA + Acetyl-CoA. Octanoyl-CoA + Acetyl-CoA <=> CoA + 3-Oxodecanoyl-CoA (R03778, EC 2.3.1.16). Catalysed by acetyl-CoA acyltransferase: fadA.
17) Octanoyl-CoA <=> trans-Oct-2-enoyl-CoA. Octanoyl-CoA + FAD <=> trans-Oct-2-enoyl-CoA + FADH2 (R03777, EC 1.3.8.8, 1.3.99.-). Catalysed by long-chain-acyl-CoA dehydrogenase: HEP73_03589; acyl-CoA dehydrogenase: fadE.
18) trans-Oct-2-enoyl-CoA <=> (S)-3-Hydroxyoctanoyl-CoA. (S)-3-Hydroxyoctanoyl-CoA <=> trans-Oct-2-enoyl-CoA + H2O (R04746, EC 4.2.1.17). Catalysed by 3-hydroxyacyl-CoA dehydrogenase / enoyl-CoA hydratase / 3-hydroxybutyryl-CoA epimerase: HEP73_02988.
19) (S)-3-Hydroxyoctanoyl-CoA <=> 3-Oxooctanoyl-CoA. (S)-3-Hydroxyoctanoyl-CoA + NAD+ <=> 3-Oxooctanoyl-CoA + NADH + H+ (R04745, EC 1.1.1.35). Catalysed by 3-hydroxyacyl-CoA dehydrogenase / enoyl-CoA hydratase / 3-hydroxybutyryl-CoA epimerase: HEP73_02988; 3-hydroxyacyl-CoA dehydrogenase: fadB.
20) 3-Oxooctanoyl-CoA <=> Hexanoyl-CoA + Acetyl-CoA. Hexanoyl-CoA + Acetyl-CoA <=> CoA + 3-Oxooctanoyl-CoA (R04747, EC 2.3.1.16). Catalysed by acetyl-CoA acyltransferase: fadA.
21) Hexanoyl-CoA <=> trans-Hex-2-enoyl-CoA. Hexanoyl-CoA + FAD <=> trans-Hex-2-enoyl-CoA + FADH2 (R04751, EC 1.3.8.8, 1.3.99.-). Catalysed by long-chain-acyl-CoA dehydrogenase: HEP73_03589; acyl-CoA dehydrogenase: fadE.
22) trans-Hex-2-enoyl-CoA <=> (S)-Hydroxyhexanoyl-CoA. (S)-Hydroxyhexanoyl-CoA <=> trans-Hex-2-enoyl-CoA + H2O (R04749, EC 4.2.1.17). Catalysed by 3-hydroxyacyl-CoA dehydrogenase / enoyl-CoA hydratase / 3-hydroxybutyryl-CoA epimerase: HEP73_02988.
23) (S)-Hydroxyhexanoyl-CoA <=> 3-Oxohexanoyl-CoA. (S)-Hydroxyhexanoyl-CoA + NAD+ <=> 3-Oxohexanoyl-CoA + NADH + H+ (R04748, EC 1.1.1.35). Catalysed by 3-hydroxyacyl-CoA dehydrogenase / enoyl-CoA hydratase / 3-hydroxybutyryl-CoA epimerase: HEP73_02988; 3-hydroxyacyl-CoA dehydrogenase: fadB.
24) 3-Oxohexanoyl-CoA <=> Butanoyl-CoA + Acetyl-CoA. Acetyl-CoA + Butanoyl-CoA <=> CoA + 3-Oxohexanoyl-CoA (R01177, EC 2.3.1.16, 2.3.1.9). Catalysed by acetyl-CoA C-acetyltransferase: HEP73_00252, HEP73_02957; acetyl-CoA acyltransferase: fadA.
25) Butanoyl-CoA <=> Crotonoyl-CoA. Butanoyl-CoA + FAD <=> FADH2 + Crotonoyl-CoA (R01175, EC 1.3.99.-). Catalysed by acyl-CoA dehydrogenase: fadE.
26) Crotonoyl-CoA <=> (S)-3-Hydroxybutanoyl-CoA. (S)-3-Hydroxybutanoyl-CoA <=> Crotonoyl-CoA + H2O (R03026, EC 4.2.1.150, 4.2.1.17). Catalysed by short-chain-enoyl-CoA hydratase: HEP73_01628; 3-hydroxyacyl-CoA dehydrogenase / enoyl-CoA hydratase / 3-hydroxybutyryl-CoA epimerase: HEP73_02988.
27) (S)-3-Hydroxybutanoyl-CoA <=> Acetoacetyl-CoA. (S)-3-Hydroxybutanoyl-CoA + NAD+ <=> Acetoacetyl-CoA + NADH + H+ (R01975, EC 1.1.1.35). Catalysed by 3-hydroxyacyl-CoA dehydrogenase / enoyl-CoA hydratase / 3-hydroxybutyryl-CoA epimerase: HEP73_02988; 3-hydroxyacyl-CoA dehydrogenase: fadB.
28) Acetoacetyl-CoA <=> Acetyl-CoA. 2 Acetyl-CoA <=> CoA + Acetoacetyl-CoA (R00238, EC 2.3.1.16, 2.3.1.9). Catalysed by acetyl-CoA C-acetyltransferase: HEP73_00252, HEP73_02957; acetyl-CoA acyltransferase: fadA.

Citrate cycle (TCA cycle, Krebs cycle) (module M00009, complete in this genome)
1) Acetyl-CoA + Oxaloacetate <=> Citrate. Citrate + CoA <=> Acetyl-CoA + H2O + Oxaloacetate (R00351, EC 2.3.3.1, 2.3.3.5). Catalysed by citrate synthase: gltA (HEP73_00971), HEP73_03225; 2-methylcitrate synthase: HEP73_03222.
2) Citrate <=> Isocitrate. Citrate <=> cis-Aconitate + H2O (R01325, EC 4.2.1.3). Catalysed by aconitate hydratase 2 / 2-methylisocitrate dehydratase: acnB (HEP73_02385); aconitate hydratase A / 2-methylisocitrate dehydratase: acnA (HEP73_02388). Then: Isocitrate <=> cis-Aconitate + H2O (R01900, EC 4.2.1.3). Catalysed by aconitate hydratase 2 / 2-methylisocitrate dehydratase: acnB; aconitate hydratase A / 2-methylisocitrate dehydratase: acnA. Alternatively: Citrate <=> Isocitrate (R01324, EC 4.2.1.3). Catalysed by aconitate hydratase 2 / 2-methylisocitrate dehydratase: acnB; aconitate hydratase A / 2-methylisocitrate dehydratase: acnA.
3) Isocitrate <=> 2-Oxoglutarate. Isocitrate + NADP+ <=> Oxalosuccinate + NADPH + H+ (R01899, EC 1.1.1.42). Catalysed by isocitrate dehydrogenase: HEP73_00557. Then: Oxalosuccinate <=> 2-Oxoglutarate + CO2 (R00268, EC 1.1.1.42). Catalysed by isocitrate dehydrogenase: HEP73_00557. Alternatively: Isocitrate + NADP+ <=> 2-Oxoglutarate + CO2 + NADPH + H+ (R00267, EC 1.1.1.42). Catalysed by isocitrate dehydrogenase: HEP73_00557. Alternatively: Isocitrate + NAD+ <=> 2-Oxoglutarate + CO2 + NADH + H+ (R00709, EC 1.1.1.41). Catalysed by isocitrate dehydrogenase (NAD+): icd (HEP73_03300).
4) 2-Oxoglutarate + Enzyme N6-(lipoyl)lysine => [Dihydrolipoyllysine-residue succinyltransferase] S-succinyldihydrolipoyllysine. 2-Oxoglutarate + Thiamin diphosphate <=> 3-Carboxy-1-hydroxypropyl-ThPP + CO2 (R00621, EC 1.2.4.2). Catalysed by 2-oxoglutarate dehydrogenase E1 component: HEP73_01910. Then: 3-Carboxy-1-hydroxypropyl-ThPP + Enzyme N6-(lipoyl)lysine <=> [Dihydrolipoyllysine-residue succinyltransferase] S-succinyldihydrolipoyllysine + Thiamin diphosphate (R03316, EC 1.2.4.2). Catalysed by 2-oxoglutarate dehydrogenase E1 component: HEP73_01910. Alternatively: 2-Oxoglutarate + Enzyme N6-(lipoyl)lysine <=> [Dihydrolipoyllysine-residue succinyltransferase] S-succinyldihydrolipoyllysine + CO2 (R01700, EC 1.2.4.2). Catalysed by 2-oxoglutarate dehydrogenase E1 component: HEP73_01910.
5) [Dihydrolipoyllysine-residue succinyltransferase] S-succinyldihydrolipoyllysine => Succinyl-CoA + Enzyme N6-(dihydrolipoyl)lysine. Succinyl-CoA + Enzyme N6-(dihydrolipoyl)lysine <=> CoA + [Dihydrolipoyllysine-residue succinyltransferase] S-succinyldihydrolipoyllysine (R02570, EC 2.3.1.61). Catalysed by 2-oxoglutarate dehydrogenase E2 component (dihydrolipoamide succinyltransferase): HEP73_01909.
6) Enzyme N6-(dihydrolipoyl)lysine <=> Enzyme N6-(lipoyl)lysine. Enzyme N6-(dihydrolipoyl)lysine + NAD+ <=> Enzyme N6-(lipoyl)lysine + NADH + H+ (R07618, EC 1.8.1.4). Catalysed by dihydrolipoyl dehydrogenase: HEP73_01908, lpdA (HEP73_03750).
7) Succinyl-CoA <=> Succinate. ATP + Succinate + CoA <=> ADP + Orthophosphate + Succinyl-CoA (R00405, EC 6.2.1.5). Catalysed by succinyl-CoA synthetase alpha subunit: sucD (HEP73_01096); succinyl-CoA synthetase beta subunit: HEP73_01095. Alternatively: Succinyl-CoA + Acetate <=> Acetyl-CoA + Succinate (R10343, EC 2.8.3.18). Catalysed by succinyl-CoA:acetate CoA-transferase: HEP73_03896.
8) Succinate <=> Fumarate. Quinone + Succinate <=> Hydroquinone + Fumarate (R02164, EC 1.3.5.1). Catalysed by succinate dehydrogenase flavoprotein subunit: sdhA (HEP73_02613); succinate dehydrogenase iron-sulfur subunit: sdhB (HEP73_02612); succinate dehydrogenase cytochrome b subunit: sdhC (HEP73_02615); succinate dehydrogenase membrane anchor subunit: sdhD (HEP73_02614).
9) Fumarate <=> (S)-Malate. (S)-Malate <=> Fumarate + H2O (R01082, EC 4.2.1.2). Catalysed by fumarate hydratase, class I: fumB (HEP73_01849); fumarate hydratase, class II: aspA (HEP73_01917).
10) (S)-Malate <=> Oxaloacetate. (S)-Malate + NAD+ <=> Oxaloacetate + NADH + H+ (R00342, EC 1.1.1.37). Catalysed by malate dehydrogenase: mdh (HEP73_03352).

Tetrahydrofolate biosynthesis, GTP => THF (module M00126, complete in this genome)
1) GTP <=> Formamidopyrimidine nucleoside triphosphate. GTP + H2O <=> Formamidopyrimidine nucleoside triphosphate (R00428, EC 3.5.4.16). Catalysed by GTP cyclohydrolase IA: HEP73_00171.
2) Formamidopyrimidine nucleoside triphosphate <=> 2,5-Diaminopyrimidine nucleoside triphosphate. Formamidopyrimidine nucleoside triphosphate + H2O <=> 2,5-Diaminopyrimidine nucleoside triphosphate + Formate (R05046, EC 3.5.4.16). Catalysed by GTP cyclohydrolase IA: HEP73_00171.
3) 2,5-Diaminopyrimidine nucleoside triphosphate <=> 2,5-Diamino-6-(5'-triphosphoryl-3',4'-trihydroxy-2'-oxopentyl)-amino-4-oxopyrimidine (R05048, EC 3.5.4.16). Catalysed by GTP cyclohydrolase IA: HEP73_00171.
4) 2,5-Diamino-6-(5'-triphosphoryl-3',4'-trihydroxy-2'-oxopentyl)-amino-4-oxopyrimidine <=> 7,8-Dihydroneopterin 3'-triphosphate. 7,8-Dihydroneopterin 3'-triphosphate + H2O <=> 2,5-Diamino-6-(5'-triphosphoryl-3',4'-trihydroxy-2'-oxopentyl)-amino-4-oxopyrimidine (R04639, EC 3.5.4.16). Catalysed by GTP cyclohydrolase IA: HEP73_00171.
5) 7,8-Dihydroneopterin 3'-triphosphate <=> Dihydroneopterin phosphate. Reaction R04638. No gene is listed for this step.
6) Dihydroneopterin phosphate <=> 7,8-Dihydroneopterin. Reaction R04621. No gene is listed for this step.
- Alternative to steps 5-6: 7,8-Dihydroneopterin 3'-triphosphate <=> 7,8-Dihydroneopterin. 7,8-Dihydroneopterin 3'-triphosphate + 3 H2O <=> 7,8-Dihydroneopterin + 3 Orthophosphate (R04620, EC 3.1.3.1). Catalysed by alkaline phosphatase: HEP73_02849; alkaline phosphatase D: HEP73_03000.
7) 7,8-Dihydroneopterin <=> 6-(Hydroxymethyl)-7,8-dihydropterin. 7,8-Dihydroneopterin <=> Glycolaldehyde + 6-(Hydroxymethyl)-7,8-dihydropterin (R03504, EC 4.1.2.25). Catalysed by 7,8-dihydroneopterin aldolase/epimerase/oxygenase: HEP73_00519.
8) 6-(Hydroxymethyl)-7,8-dihydropterin <=> 6-Hydroxymethyl-7,8-dihydropterin diphosphate. ATP + 6-(Hydroxymethyl)-7,8-dihydropterin <=> AMP + 6-Hydroxymethyl-7,8-dihydropterin diphosphate (R03503, EC 2.7.6.3). Catalysed by 2-amino-4-hydroxy-6-hydroxymethyldihydropteridine diphosphokinase: HEP73_00793, HEP73_02473.
9) From the product of step 7: 6-(Hydroxymethyl)-7,8-dihydropterin <=> Dihydropteroate. 6-(Hydroxymethyl)-7,8-dihydropterin + 4-Aminobenzoate <=> Dihydropteroate + H2O (R03066, EC 2.5.1.15). Catalysed by dihydropteroate synthase: HEP73_02521.
10) From the product of step 8: 6-Hydroxymethyl-7,8-dihydropterin diphosphate <=> Dihydropteroate. 6-Hydroxymethyl-7,8-dihydropterin diphosphate + 4-Aminobenzoate <=> Diphosphate + Dihydropteroate (R03067, EC 2.5.1.15). Catalysed by dihydropteroate synthase: HEP73_02521.
11) Dihydropteroate <=> Dihydrofolate. ATP + Dihydropteroate + L-Glutamate <=> ADP + Orthophosphate + Dihydrofolate (R02237, EC 6.3.2.12, 6.3.2.17). Catalysed by dihydrofolate synthase / folylpolyglutamate synthase: HEP73_03317.
12) Dihydrofolate <=> Tetrahydrofolate. Tetrahydrofolate + NAD+ <=> Dihydrofolate + NADH + H+ (R00936, EC 1.5.1.3). Catalysed by dihydrofolate reductase: HEP73_03488. Alternatively: Tetrahydrofolate + NADP+ <=> Dihydrofolate + NADPH + H+ (R00939, EC 1.5.1.3). Catalysed by dihydrofolate reductase: HEP73_03488.

De novo purine biosynthesis, PRPP + glutamine => IMP (module M00048, complete in this genome)
1) 5-Phospho-alpha-D-ribose 1-diphosphate + L-Glutamine <=> 5-Phosphoribosylamine. 5-Phosphoribosylamine + Diphosphate + L-Glutamate <=> L-Glutamine + 5-Phospho-alpha-D-ribose 1-diphosphate + H2O (R01072, EC 2.4.2.14). Catalysed by amidophosphoribosyltransferase: purF (HEP73_03314).
2) 5-Phosphoribosylamine <=> 5'-Phosphoribosylglycinamide. ATP + 5-Phosphoribosylamine + Glycine <=> ADP + Orthophosphate + 5'-Phosphoribosylglycinamide (R04144, EC 6.3.4.13). Catalysed by phosphoribosylamine---glycine ligase: HEP73_03936.
3) 5'-Phosphoribosylglycinamide <=> 5'-Phosphoribosyl-N-formylglycinamide. 10-Formyltetrahydrofolate + 5'-Phosphoribosylglycinamide <=> Tetrahydrofolate + 5'-Phosphoribosyl-N-formylglycinamide (R04325, EC 2.1.2.2). Catalysed by phosphoribosylglycinamide formyltransferase 1: HEP73_01381. Alternatively: Formate + ATP + 5'-Phosphoribosylglycinamide <=> ADP + Orthophosphate + 5'-Phosphoribosyl-N-formylglycinamide (R06974, EC 6.3.1.21). Catalysed by phosphoribosylglycinamide formyltransferase 2: HEP73_03101.
4) 5'-Phosphoribosyl-N-formylglycinamide <=> 2-(Formamido)-N1-(5'-phosphoribosyl)acetamidine. ATP + 5'-Phosphoribosyl-N-formylglycinamide + L-Glutamine + H2O <=> ADP + Orthophosphate + 2-(Formamido)-N1-(5'-phosphoribosyl)acetamidine + L-Glutamate (R04463, EC 6.3.5.3). Catalysed by phosphoribosylformylglycinamidine synthase: HEP73_03631.
5) 2-(Formamido)-N1-(5'-phosphoribosyl)acetamidine <=> Aminoimidazole ribotide. ATP + 2-(Formamido)-N1-(5'-phosphoribosyl)acetamidine <=> ADP + Orthophosphate + Aminoimidazole ribotide (R04208, EC 6.3.3.1). Catalysed by phosphoribosylformylglycinamidine cyclo-ligase: HEP73_01384.
6) Aminoimidazole ribotide <=> 5-Carboxyamino-1-(5-phospho-D-ribosyl)imidazole. ATP + Aminoimidazole ribotide + HCO3- <=> ADP + Orthophosphate + 5-Carboxyamino-1-(5-phospho-D-ribosyl)imidazole (R07404, EC 6.3.4.18). Catalysed by 5-(carboxyamino)imidazole ribonucleotide synthase: HEP73_01718.
7) 5-Carboxyamino-1-(5-phospho-D-ribosyl)imidazole <=> 1-(5-Phospho-D-ribosyl)-5-amino-4-imidazolecarboxylate (R07405, EC 5.4.99.18). Catalysed by 5-(carboxyamino)imidazole ribonucleotide mutase: HEP73_01717.
8) 1-(5-Phospho-D-ribosyl)-5-amino-4-imidazolecarboxylate <=> 1-(5'-Phosphoribosyl)-5-amino-4-(N-succinocarboxamide)-imidazole. ATP + 1-(5-Phospho-D-ribosyl)-5-amino-4-imidazolecarboxylate + L-Aspartate <=> ADP + Orthophosphate + 1-(5'-Phosphoribosyl)-5-amino-4-(N-succinocarboxamide)-imidazole (R04591, EC 6.3.2.6). Catalysed by phosphoribosylaminoimidazole-succinocarboxamide synthase: hemH (HEP73_03983).
9) 1-(5'-Phosphoribosyl)-5-amino-4-(N-succinocarboxamide)-imidazole <=> 1-(5'-Phosphoribosyl)-5-amino-4-imidazolecarboxamide. 1-(5'-Phosphoribosyl)-5-amino-4-(N-succinocarboxamide)-imidazole <=> Fumarate + 1-(5'-Phosphoribosyl)-5-amino-4-imidazolecarboxamide (R04559, EC 4.3.2.2). Catalysed by adenylosuccinate lyase: purB (HEP73_01915).
10) 1-(5'-Phosphoribosyl)-5-amino-4-imidazolecarboxamide <=> 1-(5'-Phosphoribosyl)-5-formamido-4-imidazolecarboxamide. 10-Formyltetrahydrofolate + 1-(5'-Phosphoribosyl)-5-amino-4-imidazolecarboxamide <=> Tetrahydrofolate + 1-(5'-Phosphoribosyl)-5-formamido-4-imidazolecarboxamide (R04560, EC 2.1.2.3). Catalysed by phosphoribosylaminoimidazolecarboxamide formyltransferase / IMP cyclohydrolase: HEP73_03934.
11) 1-(5'-Phosphoribosyl)-5-formamido-4-imidazolecarboxamide <=> IMP. IMP + H2O <=> 1-(5'-Phosphoribosyl)-5-formamido-4-imidazolecarboxamide (R01127, EC 3.5.4.10). Catalysed by phosphoribosylaminoimidazolecarboxamide formyltransferase / IMP cyclohydrolase: HEP73_03934.

Pentose phosphate pathway (Pentose phosphate cycle) (module M00004, complete in this genome)
1) beta-D-Glucose 6-phosphate <=> D-Glucono-1,5-lactone 6-phosphate. beta-D-Glucose 6-phosphate + NADP+ <=> D-Glucono-1,5-lactone 6-phosphate + NADPH + H+ (R02736, EC 1.1.1.363, 1.1.1.49). Catalysed by glucose-6-phosphate 1-dehydrogenase: HEP73_02618, HEP73_04193. Alternatively: beta-D-Glucose 6-phosphate + NAD+ <=> D-Glucono-1,5-lactone 6-phosphate + NADH + H+ (R10907, EC 1.1.1.363). Catalysed by glucose-6-phosphate 1-dehydrogenase: HEP73_02618, HEP73_04193.
2) D-Glucono-1,5-lactone 6-phosphate <=> 6-Phospho-D-gluconate. D-Glucono-1,5-lactone 6-phosphate + H2O <=> 6-Phospho-D-gluconate (R02035, EC 3.1.1.31). Catalysed by 6-phosphogluconolactonase: HEP73_02620.
3) 6-Phospho-D-gluconate <=> D-Ribulose 5-phosphate. 6-Phospho-D-gluconate + NADP+ <=> D-Ribulose 5-phosphate + CO2 + NADPH + H+ (R01528, EC 1.1.1.44). Catalysed by 6-phosphogluconate dehydrogenase: HEP73_00785. Alternatively: 6-Phospho-D-gluconate + NAD+ <=> D-Ribulose 5-phosphate + CO2 + NADH + H+ (R10221, EC 1.1.1.343). Catalysed by 6-phosphogluconate dehydrogenase: HEP73_00785.
4) D-Ribulose 5-phosphate <=> D-Xylulose 5-phosphate (R01529, EC 5.1.3.1). Catalysed by ribulose-phosphate 3-epimerase: HEP73_03981.
5) From the product of step 3: D-Ribulose 5-phosphate <=> D-Ribose 5-phosphate. D-Ribose 5-phosphate <=> D-Ribulose 5-phosphate (R01056, EC 5.3.1.6). Catalysed by ribose 5-phosphate isomerase A: rpiA (HEP73_00947); ribose 5-phosphate isomerase B: HEP73_00092.
6) D-Ribose 5-phosphate + D-Xylulose 5-phosphate <=> Sedoheptulose 7-phosphate + D-Glyceraldehyde 3-phosphate. Sedoheptulose 7-phosphate + D-Glyceraldehyde 3-phosphate <=> D-Ribose 5-phosphate + D-Xylulose 5-phosphate (R01641, EC 2.2.1.1). Catalysed by transketolase: tktA (HEP73_00987).
